Fructose and mannose metabolism in Escherichia coli KTE66
Subsystem of AGORA2 Escherichia coli KTE66, a genome-scale metabolic model of Escherichia coli KTE66, version 2.01. It holds 29 reactions and 53 genes.

reaction | equation | compartment | EC | gene rule | PMID
AMPGPH: alpha-D-mannosyl-3-phosphoglycerate phosphohydrolase | 2-(alpha-D-Mannosyl)-3-phosphoglycerate + Water <-> proton + 2(alpha-D-Mannosyl)-D-glycerate + hydrogenphosphate | cytosol | - | WP_001305595.1 | -
DF2PP: D-Fructose 2-phosphate phosphatase | beta-D-Fructose 2-phosphate + Water <-> D-Fructose + proton + hydrogenphosphate | cytosol | - | WP_001307855.1 | -
HEX7: Hexokinase (D-Fructose:ATP) | ATP + D-Fructose -> ADP + D-Fructose 6-phosphate + proton | cytosol | 2.7.1.1, 2.7.1.4 | - | -
ADP1P: ADP:D-fructose-6-phosphate 1-phosphotransferase | ADP + D-Fructose 6-phosphate <-> AMP + D-Fructose 1,6-bisphosphate + proton | cytosol | - | WP_001361088.1 or WP_000621642.1 or A1U5_RS01980 | -
M1PD: mannitol-1-phosphate 5-dehydrogenase | D-Mannitol 1-phosphate + Nicotinamide adenine dinucleotide <-> D-Fructose 6-phosphate + proton + Nicotinamide adenine dinucleotide - reduced | cytosol | 1.1.1.17 | (WP_001560107.1 or A1U5_RS02795 or WP_071528403.1 or WP_032140738.1) or (WP_001560107.1 or A1U5_RS02795 or WP_071528403.1 or WP_032140738.1) | -
MAN6PI: Mannose-6-Phosphate Isomerase | D-Mannose 6-phosphate <-> D-Fructose 6-phosphate | cytosol | 5.3.1.8 | A1U5_RS11690 or WP_001559171.1 or A1U5_RS14045 | -
SBTPD: sorbitol-6-phosphate dehydrogenase | Nicotinamide adenine dinucleotide + D-Sorbitol 6-phosphate <-> D-Fructose 6-phosphate + proton + Nicotinamide adenine dinucleotide - reduced | cytosol | 1.1.1.140 | (WP_001195414.1 or A1U5_RS00635 or A1U5_RS07970) or (A1U5_RS07970 or WP_001195414.1 or A1U5_RS00635) | -
KHK: Ketohexokinase | ATP + D-Fructose -> ADP + D-Fructose 1-phosphate + proton | cytosol | 2.7.1.3 | A1U5_RS00900 | -
FBA2: D-Fructose 1-Phosphate D-Glyceraldehyde-3-Phosphate-Lyase | D-Fructose 1-phosphate <-> Dihydroxyacetone phosphate + D-Glyceraldehyde | cytosol | 4.1.2.13 | A1U5_RS06870 or WP_000440775.1 | -
FCLPA: L-fuculose 1-phosphate aldolase | L-Fuculose 1-phosphate <-> Dihydroxyacetone phosphate + (S)-lactaldehyde | cytosol | 4.1.2.17 | A1U5_RS07545 or A1U5_RS05090 | -
RMPA: Rhamnulose-1-phosphate aldolase | L-Rhamnulose 1-phosphate <-> Dihydroxyacetone phosphate + (S)-lactaldehyde | cytosol | 4.1.2.19 | WP_001560220.1 or A1U5_RS01255 | -
TRIOK: Triokinase | ATP + D-Glyceraldehyde -> ADP + Glyceraldehyde 3-phosphate + proton | cytosol | 2.7.1.28 | A1U5_RS19335 or WP_001390083.1 | -
XYLI2: xylose isomerase | D-glucose <-> D-Fructose | cytosol | 5.3.1.5 | (A1U5_RS02950 or WP_001149572.1) or (WP_001560252.1 or A1U5_RS00610) | -
ETLPT: ATP:erythritol 4-phosphotransferase | ATP + Erythritol <-> ADP + D-Erythritol 4-phosphate | cytosol | - | A1U5_RS01140 or WP_000136788.1 | -
FBP26: Fructose-2, 6-Bisphosphate 2-Phosphatase | beta-D-fructofuranose 2,6-bisphosphate(4-) + Water -> D-Fructose 6-phosphate + hydrogenphosphate | cytosol | 3.1.3.46 | A1U5_RS19510 | -
FCI: L-fucose isomerase | L-fucose <-> L-fuculose | cytosol | 5.3.1.25 | A1U5_RS07535 or WP_000724153.1 | -
FCLK: L-fuculokinase | ATP + L-fuculose -> ADP + L-Fuculose 1-phosphate + proton | cytosol | 2.7.1.51 | A1U5_RS07530 or WP_001559722.1 | -
FK: Fucokinase | ATP + L-fucose -> ADP + L-Fucose 1-phosphate + proton | cytosol | 2.7.1.52 | A1U5_RS11100 or WP_000091263.1 | -
HEX4: Hexokinase (D-Mannose:ATP) | ATP + D-Mannose -> ADP + proton + D-Mannose 6-phosphate | cytosol | 2.7.1.1, 2.7.1.7 | - | -
PMANM: Phosphomannomutase | D-Mannose 1-phosphate <-> D-Mannose 6-phosphate | cytosol | 5.4.2.8 | A1U5_RS11695 | -
MAN1PT2: Mannose-1-Phosphate Guanylyltransferase (GDP) | GDP + proton + D-Mannose 1-phosphate -> GDP-alpha-D-mannose(2-) + hydrogenphosphate | cytosol | 2.7.7.22 | A1U5_RS11690 or A1U5_RS11690 | -
GMAND: GDP-D-Mannose Dehydratase | GDP-alpha-D-mannose(2-) -> GDP-4-dehydro-6-deoxy-alpha-D-mannose(2-) + Water | cytosol | 4.2.1.47 | A1U5_RS11670 or WP_000048190.1 | -
GFUCS: GDP-L-Fucose Synthase | GDP-4-dehydro-6-deoxy-alpha-D-mannose(2-) + proton + Nicotinamide adenine dinucleotide phosphate - reduced -> GDP-L-fucose(2-) + Nicotinamide adenine dinucleotide phosphate | cytosol | 1.1.1.271 | A1U5_RS11675 | -
MANA4: Alpha-galactosidase (EC 3.2.1.22) | Water + mannotriose (beta-1,4) <-> D-Galactose + Melibiose | cytosol | 3.2.1.22 | A1U5_RS00155 | -
MNLP: mannitol 1 phosphatase | Water + D-Mannitol 1-phosphate -> D-Mannitol + hydrogenphosphate | cytosol | - | A1U5_RS16985 | -
RMI: L-rhamnose isomerase | L-Rhamnose <-> L-Rhamnulose | cytosol | 5.3.1.14 | (WP_001560221.1 or A1U5_RS01250) or (WP_001560221.1 or A1U5_RS01250) | -
RMK: rhamnulokinase | ATP + L-Rhamnulose -> ADP + proton + L-Rhamnulose 1-phosphate | cytosol | 2.7.1.5 | A1U5_RS01245 or WP_001560222.1 | -
SCALDOR: salicylaldehyde:NAD+ oxidoreductase | Water + Nicotinamide adenine dinucleotide + Salicylaldehyde <-> 2 proton + Nicotinamide adenine dinucleotide - reduced + Salicylic acid, o-Hydroxybenzoic acid | cytosol | - | WP_001289169.1 or WP_000799956.1 or A1U5_RS03635 | -
SRBL1PR: L-sorbose 1-phosphate reductase | Nicotinamide adenine dinucleotide phosphate - reduced + L-Sorbose 1-phosphate <-> Nicotinamide adenine dinucleotide phosphate + D-Sorbitol 6-phosphate | cytosol | 1.1.1.- | WP_000853222.1 or WP_001560248.1 or A1U5_RS00660 | -